One subsystem of S1SBMLmodel (Benjamin-Reyes-S/Microbiome_Knowledge_Graph_Use_Cases), a genome-scale metabolic model of Homo sapiens: 5 reactions and 7 genes.

1. MDH (S)-Malate + NAD+ --> Oxaloacetate + NADH + H+, EC 1.1.1.37, 1.1.1.27, 1.1.1.299, 1.1.1.82
   NAD + (S)-Malate <-> H + NADH + Oxaloacetate  (cytosol)
   Genes: MDH1 or MDH1B

2. ASPTA L-Aspartate + 2-Oxoglutarate --> Oxaloacetate + L-Glutamate, EC 2.6.1.1, 2.6.1.19, 2.6.1.42, 2.6.1.5, 2.6.1.57
   2-Oxoglutarate + L-Aspartate <-> L-Glutamate + Oxaloacetate  (cytosol)
   Genes: GOT1 or GOT2

3. ASPGLUmB MitoCore Glutamate/Aspartate Antiporter (AGC1) - glutamate (in) for aspartate (out)
   H [cytosol] + Proton Motive Force [cytosol] + L-Glutamate [cytosol] + L-Aspartate [mitochondrion] -> H [mitochondrion] + Proton Motive Force [mitochondrion] + L-Glutamate [mitochondrion] + L-Aspartate [cytosol]
   Genes: SLC25A12 or SLC25A13

4. ASPTAm L-Aspartate + 2-Oxoglutarate --> Oxaloacetate + L-Glutamate, EC 2.6.1.1, 2.6.1.19, 2.6.1.42, 2.6.1.5, 2.6.1.57
   2-Oxoglutarate + L-Aspartate <-> L-Glutamate + Oxaloacetate  (mitochondrion)
   Genes: GOT2

5. AKGMALtm Malate - Oxoglutarate (OGC) Antiporter
   2-Oxoglutarate [mitochondrion] + (S)-Malate [cytosol] <-> 2-Oxoglutarate [cytosol] + (S)-Malate [mitochondrion]
   Genes: SLC25A11

Subsystem: Malate aspartate shuttle